Idiomarina loihiensis L2TR SEED model (ModelSEED/ProjectNotebooks): Proline, 4-hydroxyproline uptake and utilization
Organism: Idiomarina loihiensis L2TR
3 reactions and 1 gene.

reaction | equation | compartment | EC | gene rule | PMID
L-Glutamate 5-semialdehyde:NAD+ oxidoreductase | H2O + NAD + L-Glutamate5-semialdehyde <=> NADH + L-Glutamate + 2 H+ | cytosol | 1.5.1.12 | peg.1968 | -
trans-4-Hydroxy-L-proline:NAD+ oxidoreductase | FAD + trans-4-Hydroxy-L-proline <=> FADH2 + 3-Hydroxy-L-1-pyrroline-5-carboxylate | cytosol | 1.5.1.12 | peg.1968 | -
Proline dehydrogenase | FAD + L-Proline <=> FADH2 + 1-Pyrroline-5-carboxylate | cytosol | 1.5.99.8 | peg.1968 | -